SRR9220303.asm1 (Gibbons-Lab/2021_microbiome_course_data): Membrane Lipid Metabolism
Organism: an organism or community that the file does not name
34 reactions and 4 genes.
The model file names no subsystems; reactions are grouped by the subsystem or pathway that their identifiers have in BiGG, VMH, KEGG or MetaCyc, so a group may be only a fragment of its pathway.

1. Acetyl-CoA C-acyltransferase (hexanoyl-CoA) (r) (ACACT3r), EC 2.3.1.9
   Acetyl-CoA + Hexanoyl-CoA (n-C6:0CoA) ⇌ 3-Oxooctanoyl-CoA + CoA  (cytosol)
   MetaNetX MNXR95197

2. 3-hydroxyacyl-CoA dehydrogenase (3-oxooctanoyl-CoA) (HACD3), EC 1.1.1.211, 1.1.1.35
   3-Oxooctanoyl-CoA + H+ + NADH ⇌ (S)-3-Hydroxyoctanoyl-CoA + NAD+  (cytosol)
   Genes: k141_43_24
   Rhea 31195, 31196; KEGG R04745; MetaNetX MNXR100544

3. 3-hydroxyacyl-CoA dehydratase (3-hydroxyoctanoyl-CoA) (ECOAH3), EC 4.2.1.17, 4.2.1.74
   (S)-3-Hydroxyoctanoyl-CoA ⇌ H2O + Trans-Oct-2-enoyl-CoA  (cytosol)
   Genes: k141_43_24
   Rhea 31199, 31200; KEGG R04746; MetaNetX MNXR97888

4. Acyl-CoA dehydrogenase (octanoyl-CoA) (ACOAD3f), EC 1.3.3.6, 1.3.8.7, 1.3.8.8, 1.3.99.-, 1.3.99.3
   FAD + Octanoyl-CoA (n-C8:0CoA) ⇌ FADH2 + Trans-Oct-2-enoyl-CoA  (cytosol)
   Rhea 30943, 30944; KEGG R03777; MetaNetX MNXR95304

5. 3-hydroxyacyl-CoA dehydrogenase (3-oxooctanoyl-CoA) (HACD3i), EC 1.1.1.211, 1.1.1.35
   (S)-3-Hydroxyoctanoyl-CoA + NAD+ → 3-Oxooctanoyl-CoA + H+ + NADH  (cytosol)
   Genes: k141_43_24
   Rhea 31195, 31196; KEGG R04745; MetaNetX MNXR100544

6. Acetyl-CoA carboxylase (ACCOAC), EC 6.4.1.2
   Acetyl-CoA + ATP + Bicarbonate → ADP + H+ + Malonyl CoA + Phosphate  (cytosol)
   Genes: k141_22_7 or k141_22_8 or (k141_22_7 and k141_22_8)
   Rhea 11308, 11309; KEGG R00742; MetaNetX MNXR95219

7. Malonyl-CoA-ACP transacylase (MCOATA), EC 2.3.1.-, 2.3.1.0, 2.3.1.39, 2.3.1.85, 2.3.1.86
   Acyl carrier protein + Malonyl CoA ⇌ CoA + Malonyl-[acyl-carrier protein]  (cytosol)
   Genes: k141_22_9
   KEGG R01626; MetaNetX MNXR101421

8. Acyl-CoA dehydrogenase (decanoyl-CoA) (ACOAD4f), EC 1.3.99.3
   Decanoyl-CoA (n-C10:0CoA) + FAD ⇌ Trans-Dec-2-enoyl-CoA + FADH2  (cytosol)
   MetaNetX MNXR95298

9. 3-hydroxyacyl-CoA dehydratase (3-hydroxydecanoyl-CoA) (ECOAH4), EC 4.2.1.17, 4.2.1.74
   (S)-3-Hydroxydecanoyl-CoA ⇌ Trans-Dec-2-enoyl-CoA + H2O  (cytosol)
   Genes: k141_43_24
   Rhea 31191, 31192; KEGG R04744; MetaNetX MNXR97889

10. 3-cis-2-trans-enoyl-CoA isomerase (CTECOAI6), EC 5.3.3.8
   Tetradecenoyl-CoA (n-C14:1CoA) ⇌ Trans-Tetradec-2-enoyl-CoA  (cytosol)
   Genes: k141_43_24
   MetaNetX MNXR96940

11. 3-hydroxyacyl-CoA dehydratase (3-hydroxytetradecanoyl-CoA) (ECOAH6), EC 4.2.1.17, 4.2.1.74
   (S)-3-Hydroxytetradecanoyl-CoA ⇌ H2O + Trans-Tetradec-2-enoyl-CoA  (cytosol)
   Genes: k141_43_24
   Rhea 31171, 31172; KEGG R04740; MetaNetX MNXR97891

12. 3-cis-2-trans-enoyl-CoA isomerase (CTECOAI7), EC 5.3.3.8
   Hexadecenoyl-CoA (n-C16:1CoA) ⇌ Trans-Hexadec-2-enoyl-CoA  (cytosol)
   Genes: k141_43_24
   MetaNetX MNXR96941

13. 3-hydroxyacyl-CoA dehydratase (3-hydroxyhexadecanoyl-CoA) (ECOAH7), EC 4.2.1.17, 4.2.1.74
   (S)-3-Hydroxyhexadecanoyl-CoA ⇌ H2O + Trans-Hexadec-2-enoyl-CoA  (cytosol)
   Genes: k141_43_24
   Rhea 31163, 31164; KEGG R04738; MetaNetX MNXR97892

14. 3-cis-2-trans-enoyl-CoA isomerase (CTECOAI8), EC 5.3.3.8
   Octadecenoyl-CoA (n-C18:1CoA) ⇌ Trans-Octadec-2-enoyl-CoA  (cytosol)
   Genes: k141_43_24
   MetaNetX MNXR96942

15. 3-hydroxyacyl-CoA dehydratase (3-hydroxyoctadecanoyl-CoA) (ECOAH8), EC 4.2.1.134, 4.2.1.17
   (S)-3-Hydroxyoctadecanoyl-CoA ⇌ H2O + Trans-Octadec-2-enoyl-CoA  (cytosol)
   Genes: k141_43_24
   MetaNetX MNXR97893

16. 3-hydroxyacyl-CoA dehydrogenase (3-hydroxyacyl-CoA dehydrogenase (3-oxovaleryl-CoA)) (HVCD)
   3-Ocopentanoyl-CoA + H+ + NADH ⇌ 3-Hydroxypentoyl-CoA + NAD+  (cytosol)
   Genes: k141_43_24
   MetaNetX MNXR100745

17. 3-hydroxyacyl-CoA dehydratase (3-hydroxypentanoyl-CoA) (VECOAH)
   3-Hydroxypentoyl-CoA ⇌ H2O + Pent-2-enoyl-CoA  (cytosol)
   Genes: k141_43_24
   MetaNetX MNXR105198

18. 3-hydroxyacyl-CoA dehydratase (3-hydroxybutanoyl-CoA) (ECOAH1), EC 4.2.1.150, 4.2.1.17, 4.2.1.55
   (S)-3-Hydroxybutanoyl-CoA ⇌ Crotonoyl-CoA + H2O  (cytosol)
   Genes: k141_43_24
   Rhea 26558, 26559; KEGG R03026; MetaNetX MNXR97883

19. 3-hydroxyacyl-CoA dehydratase (3-hydroxyhexanoyl-CoA) (ECOAH2), EC 4.2.1.17, 4.2.1.74
   (S)-3-Hydroxyhexanoyl-CoA ⇌ H2O + Trans-Hex-2-enoyl-CoA  (cytosol)
   Genes: k141_43_24
   Rhea 30547, 30548; KEGG R04749; MetaNetX MNXR97886

20. 3-hydroxyacyl-CoA dehydratase (3-hydroxydodecanoyl-CoA) (ECOAH5), EC 4.2.1.17, 4.2.1.74
   (S)-3-Hydroxydodecanoyl-CoA ⇌ Trans-Dodec-2-enoyl-CoA + H2O  (cytosol)
   Genes: k141_43_24
   Rhea 31075, 31076; KEGG R04170; MetaNetX MNXR97890

21. 3-hydroxyacyl-CoA dehydrogenase (acetoacetyl-CoA) (HACD1), EC 1.1.1.35
   Acetoacetyl-CoA + H+ + NADH ⇌ (S)-3-Hydroxybutanoyl-CoA + NAD+  (cytosol)
   Genes: k141_43_24
   Rhea 30799, 30800; KEGG R01975; MetaNetX MNXR100541

22. 3-hydroxyacyl-CoA dehydrogenase (acetoacetyl-CoA) (HACD1i), EC 1.1.1.35
   (S)-3-Hydroxybutanoyl-CoA + NAD+ → Acetoacetyl-CoA + H+ + NADH  (cytosol)
   Genes: k141_43_24
   Rhea 30799, 30800; KEGG R01975; MetaNetX MNXR100541

23. 3-hydroxyacyl-CoA dehydrogenase (3-oxohexanoyl-CoA) (HACD2), EC 1.1.1.211, 1.1.1.35
   3-Oxohexanoyl-CoA + H+ + NADH ⇌ (S)-3-Hydroxyhexanoyl-CoA + NAD+  (cytosol)
   Genes: k141_43_24
   Rhea 31143, 31144; KEGG R04748; MetaNetX MNXR100543

24. 3-hydroxyacyl-CoA dehydrogenase (3-oxohexanoyl-CoA) (HACD2i), EC 1.1.1.211, 1.1.1.35
   (S)-3-Hydroxyhexanoyl-CoA + NAD+ → 3-Oxohexanoyl-CoA + H+ + NADH  (cytosol)
   Genes: k141_43_24
   Rhea 31143, 31144; KEGG R04748; MetaNetX MNXR100543

25. 3-hydroxyacyl-CoA dehydrogenase (3-oxodecanoyl-CoA) (HACD4), EC 1.1.1.211, 1.1.1.35
   3-Oxodecanoyl-CoA + H+ + NADH ⇌ (S)-3-Hydroxydecanoyl-CoA + NAD+  (cytosol)
   Genes: k141_43_24
   Rhea 31187, 31188; KEGG R04743; MetaNetX MNXR100545

26. 3-hydroxyacyl-CoA dehydrogenase (3-oxodecanoyl-CoA) (HACD4i), EC 1.1.1.211, 1.1.1.35
   (S)-3-Hydroxydecanoyl-CoA + NAD+ → 3-Oxodecanoyl-CoA + H+ + NADH  (cytosol)
   Genes: k141_43_24
   Rhea 31187, 31188; KEGG R04743; MetaNetX MNXR100545

27. 3-hydroxyacyl-CoA dehydrogenase (3-oxododecanoyl-CoA) (HACD5), EC 1.1.1.211, 1.1.1.35
   3-Oxododecanoyl-CoA + H+ + NADH ⇌ (S)-3-Hydroxydodecanoyl-CoA + NAD+  (cytosol)
   Genes: k141_43_24
   Rhea 31179, 31180; KEGG R04741; MetaNetX MNXR100546

28. 3-hydroxyacyl-CoA dehydrogenase (3-oxododecanoyl-CoA) (HACD5i), EC 1.1.1.211, 1.1.1.35
   (S)-3-Hydroxydodecanoyl-CoA + NAD+ → 3-Oxododecanoyl-CoA + H+ + NADH  (cytosol)
   Genes: k141_43_24
   Rhea 31179, 31180; KEGG R04741; MetaNetX MNXR100546

29. 3-hydroxyacyl-CoA dehydrogenase (3-oxotetradecanoyl-CoA) (HACD6), EC 1.1.1.211, 1.1.1.35
   3-Oxotetradecanoyl-CoA + H+ + NADH ⇌ (S)-3-Hydroxytetradecanoyl-CoA + NAD+  (cytosol)
   Genes: k141_43_24
   Rhea 31167, 31168; KEGG R04739; MetaNetX MNXR100547

30. 3-hydroxyacyl-CoA dehydrogenase (3-oxotetradecanoyl-CoA) (HACD6i), EC 1.1.1.211, 1.1.1.35
   (S)-3-Hydroxytetradecanoyl-CoA + NAD+ → 3-Oxotetradecanoyl-CoA + H+ + NADH  (cytosol)
   Genes: k141_43_24
   Rhea 31167, 31168; KEGG R04739; MetaNetX MNXR100547

31. 3-hydroxyacyl-CoA dehydrogenase (3-oxohexadecanoyl-CoA) (HACD7), EC 1.1.1.211, 1.1.1.35
   3-Oxohexadecanoyl-CoA + H+ + NADH ⇌ (S)-3-Hydroxyhexadecanoyl-CoA + NAD+  (cytosol)
   Genes: k141_43_24
   Rhea 31159, 31160; KEGG R04737; MetaNetX MNXR100548

32. 3-hydroxyacyl-CoA dehydrogenase (3-oxohexadecanoyl-CoA) (HACD7i), EC 1.1.1.211, 1.1.1.35
   (S)-3-Hydroxyhexadecanoyl-CoA + NAD+ → 3-Oxohexadecanoyl-CoA + H+ + NADH  (cytosol)
   Genes: k141_43_24
   Rhea 31159, 31160; KEGG R04737; MetaNetX MNXR100548

33. 3-hydroxyacyl-CoA dehydrogenase (3-oxooctadecanoyl-CoA), peroxisomal (HACD8), EC 1.1.1.35
   3-Oxooctadecanoyl-CoA + H+ + NADH ⇌ (S)-3-Hydroxyoctadecanoyl-CoA + NAD+  (cytosol)
   Genes: k141_43_24
   MetaNetX MNXR100549

34. 3-hydroxyacyl-CoA dehydrogenase (3-oxooctadecanoyl-CoA) (HACD8i), EC 1.1.1.35
   (S)-3-Hydroxyoctadecanoyl-CoA + NAD+ → 3-Oxooctadecanoyl-CoA + H+ + NADH  (cytosol)
   Genes: k141_43_24
   MetaNetX MNXR100549